Butanoate metabolism in Subdoligranulum variabile
Subsystem of 214851.71 (emmamglass/ProbioticsAndWomensHealth), a genome-scale metabolic model of Subdoligranulum variabile. It holds 6 reactions and 3 genes.
The model file names no subsystems; reactions are grouped by the subsystem or pathway that their identifiers have in BiGG, VMH, KEGG or MetaCyc, so a group may be only a fragment of its pathway.
Gene identifiers with a prefix, such as rfs:C1I64_07255, appear to be sequence matches in KEGG and can belong to other species.

1. (S,S)-Butane-2,3-diol:NAD+ oxidoreductase (rxn01686_c), EC 1.1.1.76
   (S,S)-2,3-Butanediol + NAD <=> NADH + H+ + ACTN  (cytosol)
   Genes: rfs:C1I64_07255

2. Acetoin:NAD+ oxidoreductase (rxn01685_c), EC 1.1.1.-, 1.1.1.304, 1.1.1.5
   ACTN + NAD <=> DTYL + NADH + H+  (cytosol)
   Genes: rfs:C1I64_07255

3. (R)-Acetoin:NAD+ oxidoreductase (rxn15373_c), EC 1.1.1.303
   (-)-acetoin + NAD <=> NADH + H+ + DTYL  (cytosol)
   Genes: rfs:C1I64_07255

4. (R,R)-Butane-2,3-diol:NAD+ oxidoreductase (rxn02112_c), EC 1.1.1.4
   BDOH + NAD <=> NADH + H+ + ACTN  (cytosol)
   Genes: rfs:C1I64_07255

5. Atp:Butanoate 1-Phosphotransferase (rxn01236_c), EC 2.7.2.7
   Butyrate + ATP <=> Butanoylphosphate + ADP  (cytosol)
   Genes: coo:CCU_15910

6. Butanoyl-Coa:Phosphate Butanoyltransferase (rxn00871_c), EC 2.3.1.19
   Phosphate + Butyryl-CoA <=> Butanoylphosphate + CoA  (cytosol)
   Genes: bpb:bpr_I2324

Genes: rfs:C1I64_07255, coo:CCU_15910, bpb:bpr_I2324